humanGEM (SysBioChalmers/EnzymeConstrained_humanModels): Fatty acid activation (cytosolic)
Organism: Homo sapiens
67 reactions and 17 genes.

1. Carboxylic Acid:Coa Ligase (AMP-Forming) (HMR_0156), EC 6.2.1.2
   AMP + butyryl-CoA + PPi <=> ATP + butyrate + CoA  (cytosol)
   Genes: ACSM3 or ACSM2B or ACSM1 or ACSM5 or ACSM2A or ACSM4

2. Butyrate Coenzyme A Ligase (HMR_0165), EC 6.2.1.2
   AMP + pentanoyl-CoA + PPi <=> ATP + CoA + valeric acid  (cytosol)
   Genes: ACSM3 or ACSM2B or ACSM1 or ACSM5 or ACSM2A or ACSM4

3. Butyrate Coenzyme A Ligase (HMR_0168), EC 6.2.1.2
   AMP + hexanoyl-CoA + PPi <=> ATP + CoA + hexanoic acid  (cytosol)
   Genes: ACSM3 or ACSM2B or ACSM1 or ACSM5 or ACSM2A or ACSM4

4. Butyrate Coenzyme A Ligase (HMR_0171), EC 6.2.1.2
   AMP + heptanoyl-CoA + PPi <=> ATP + CoA + heptylic acid  (cytosol)
   Genes: ACSM3 or ACSM2B or ACSM1 or ACSM5 or ACSM2A or ACSM4

5. HMR_0174, EC 6.2.1.2
   AMP + octanoyl-CoA + PPi <=> ATP + CoA + octanoic acid  (cytosol)
   Genes: ACSM3 or ACSM2B or ACSM1 or ACSM5 or ACSM2A or ACSM4

6. Butyrate Coenzyme A Ligase (HMR_0177), EC 6.2.1.2
   AMP + nonanoyl-CoA + PPi <=> ATP + CoA + nonanoic acid  (cytosol)
   Genes: ACSM3 or ACSM2B or ACSM1 or ACSM5 or ACSM2A or ACSM4

7. Butyrate Coenzyme A Ligase (HMR_0180), EC 6.2.1.2
   AMP + decanoyl-CoA + PPi <=> ATP + CoA + decanoic acid  (cytosol)
   Genes: ACSM3 or ACSM2B or ACSM1 or ACSM5 or ACSM2A or ACSM4

8. Butyrate Coenzyme A Ligase (HMR_0184), EC 6.2.1.2
   AMP + PPi + undecanoyl-CoA <=> ATP + CoA + undecylic acid  (cytosol)
   Genes: ACSM3 or ACSM2B or ACSM1 or ACSM5 or ACSM2A or ACSM4

9. Long-Chain-Fatty-Acid Coenzyme A Ligase (HMR_0188), EC 6.2.1.3
   AMP + lauroyl-CoA + PPi <=> ATP + CoA + lauric acid  (cytosol)
   Genes: ACSL4 or ACSBG1 or ACSL3 or ACSBG2 or SLC27A2 or ACSL1 or ACSL6 or ACSL5 or MEIKIN

10. Long-Chain-Fatty-Acid Coenzyme A Ligase (HMR_0192), EC 6.2.1.3
   AMP + PPi + tridecanoyl-CoA <=> ATP + CoA + tridecylic acid  (cytosol)
   Genes: ACSL4 or ACSBG1 or ACSL3 or ACSBG2 or SLC27A2 or ACSL1 or ACSL6 or ACSL5 or MEIKIN

11. HMR_0196, EC 6.2.1.3
   AMP + myristoyl-CoA + PPi <=> ATP + CoA + myristic acid  (cytosol)
   Genes: ACSL4 or ACSBG1 or ACSL3 or ACSBG2 or SLC27A2 or ACSL1 or ACSL6 or ACSL5 or MEIKIN

12. Long-Chain-Fatty-Acid Coenzyme A Ligase (HMR_0200), EC 6.2.1.3
   (9E)-tetradecenoic acid + ATP + CoA <=> (9E)-tetradecenoyl-CoA + AMP + PPi  (cytosol)
   Genes: ACSL4 or ACSBG1 or ACSL3 or ACSBG2 or SLC27A2 or ACSL1 or ACSL6 or ACSL5 or MEIKIN

13. Long-Chain-Fatty-Acid Coenzyme A Ligase (HMR_0204), EC 6.2.1.3
   (7Z)-tetradecenoic acid + ATP + CoA <=> (7Z)-tetradecenoyl-CoA + AMP + PPi  (cytosol)
   Genes: ACSL4 or ACSBG1 or ACSL3 or ACSBG2 or SLC27A2 or ACSL1 or ACSL6 or ACSL5 or MEIKIN

14. Long-Chain-Fatty-Acid Coenzyme A Ligase (HMR_0209), EC 6.2.1.3
   5-tetradecenoyl-CoA + AMP + PPi <=> ATP + CoA + physeteric acid  (cytosol)
   Genes: ACSL4 or ACSBG1 or ACSL3 or ACSBG2 or SLC27A2 or ACSL1 or ACSL6 or ACSL5 or MEIKIN

15. HMR_0213, EC 6.2.1.3
   AMP + pentadecanoyl-CoA + PPi <=> ATP + CoA + pentadecylic acid  (cytosol)
   Genes: ACSL4 or ACSBG1 or ACSL3 or ACSBG2 or SLC27A2 or ACSL1 or ACSL6 or ACSL5 or MEIKIN

16. HMR_0217, EC 6.2.1.3
   AMP + palmitoyl-CoA + PPi <=> ATP + CoA + palmitate  (cytosol)
   Genes: ACSL4 or ACSBG1 or ACSL3 or ACSBG2 or SLC27A2 or ACSL1 or ACSL6 or ACSL5 or MEIKIN
   Evidence: PMID 8584017, 10548543, 17379924, 17681178

17. HMR_0226, EC 6.2.1.3
   AMP + palmitoleoyl-CoA + PPi <=> ATP + CoA + palmitolate  (cytosol)
   Genes: ACSL4 or ACSBG1 or ACSL3 or ACSBG2 or SLC27A2 or ACSL1 or ACSL6 or ACSL5 or MEIKIN
   Evidence: PMID 8584017, 9784915, 10479480

18. Long-Chain-Fatty-Acid Coenzyme A Ligase (HMR_0233), EC 6.2.1.3
   7-hexadecenoyl-CoA + AMP + PPi <=> 7-palmitoleic acid + ATP + CoA  (cytosol)
   Genes: ACSL4 or ACSBG1 or ACSL3 or ACSBG2 or SLC27A2 or ACSL1 or ACSL6 or ACSL5 or MEIKIN

19. HMR_0237, EC 6.2.1.3
   AMP + heptadecanoyl-CoA + PPi <=> ATP + CoA + margaric acid  (cytosol)
   Genes: ACSL4 or ACSBG1 or ACSL3 or ACSBG2 or SLC27A2 or ACSL1 or ACSL6 or ACSL5 or MEIKIN

20. Long-Chain-Fatty-Acid Coenzyme A Ligase (HMR_0241), EC 6.2.1.3
   (10Z)-heptadecenoic acid + ATP + CoA <=> (10Z)-heptadecenoyl-CoA + AMP + PPi  (cytosol)
   Genes: ACSL4 or ACSBG1 or ACSL3 or ACSBG2 or SLC27A2 or ACSL1 or ACSL6 or ACSL5 or MEIKIN

21. Long-Chain-Fatty-Acid Coenzyme A Ligase (HMR_0245), EC 6.2.1.3
   9-heptadecenoyl-CoA + AMP + PPi <=> 9-heptadecylenic acid + ATP + CoA  (cytosol)
   Genes: ACSL4 or ACSBG1 or ACSL3 or ACSBG2 or SLC27A2 or ACSL1 or ACSL6 or ACSL5 or MEIKIN

22. HMR_0249, EC 6.2.1.3
   AMP + PPi + stearoyl-CoA <=> ATP + CoA + stearate  (cytosol)
   Genes: ACSL4 or ACSBG1 or ACOT2 or ACSL3 or ACSBG2 or SLC27A2 or ACSL1 or ACSL6 or ACOT4 or ACSL5 or MEIKIN
   Evidence: PMID 8584017

23. Long-Chain-Fatty-Acid Coenzyme A Ligase (HMR_0255), EC 6.2.1.3
   (13Z)-octadecenoic acid + ATP + CoA <=> (13Z)-octadecenoyl-CoA + AMP + PPi  (cytosol)
   Genes: ACSL4 or ACSBG1 or ACSL3 or ACSBG2 or SLC27A2 or ACSL1 or ACSL6 or ACSL5 or MEIKIN

24. Long-Chain-Fatty-Acid Coenzyme A Ligase (HMR_0271), EC 6.2.1.3
   (13Z)-octadecenoyl-CoA + AMP + PPi <=> (7Z)-octadecenoic acid + ATP + CoA  (cytosol)
   Genes: ACSL4 or ACSBG1 or ACSL3 or ACSBG2 or SLC27A2 or ACSL1 or ACSL6 or ACSL5 or MEIKIN

25. HMR_0259, EC 6.2.1.3
   AMP + cis-vaccenoyl-CoA + PPi <=> ATP + cis-vaccenic acid + CoA  (cytosol)
   Genes: ACSL4 or ACSBG1 or ACSL3 or ACSBG2 or SLC27A2 or ACSL1 or ACSL6 or ACSL5 or MEIKIN

26. HMR_0263, EC 6.2.1.3
   ATP + CoA + oleate => AMP + oleoyl-CoA + PPi  (cytosol)
   Genes: ACSL4 or ACSBG1 or ACSL3 or ACSBG2 or SLC27A2 or ACSL1 or ACSL6 or ACSL5 or MEIKIN
   Evidence: PMID 8584017

27. Long-Chain-Fatty-Acid Coenzyme A Ligase (HMR_0267), EC 6.2.1.3
   (9E)-octadecenoyl-CoA + AMP + PPi <=> ATP + CoA + elaidate  (cytosol)
   Genes: ACSL4 or ACSBG1 or ACSL3 or ACSBG2 or SLC27A2 or ACSL1 or ACSL6 or ACSL5 or MEIKIN

28. HMR_0275, EC 6.2.1.3
   (6Z,9Z)-octadecadienoic acid + ATP + CoA <=> (6Z,9Z)-octadecadienoyl-CoA + AMP + PPi  (cytosol)
   Genes: ACSL4 or ACSBG1 or ACSL3 or ACSBG2 or SLC27A2 or ACSL1 or ACSL6 or ACSL5 or MEIKIN

29. Long-Chain-Fatty-Acid Coenzyme A Ligase (HMR_0279), EC 6.2.1.3
   AMP + nonadecanoyl-CoA + PPi <=> ATP + CoA + nonadecylic acid  (cytosol)
   Genes: ACSL4 or ACSBG1 or ACSL3 or ACSBG2 or SLC27A2 or ACSL1 or ACSL6 or ACSL5 or MEIKIN

30. HMR_0283, EC 6.2.1.3
   AMP + eicosanoyl-CoA + PPi <=> ATP + CoA + eicosanoate  (cytosol)
   Genes: ACSL4 or ACSBG1 or ACSL3 or ACSBG2 or SLC27A2 or ACSL1 or ACSL6 or ACSL5 or MEIKIN

31. Long-Chain-Fatty-Acid Coenzyme A Ligase (HMR_0289), EC 6.2.1.3
   (13Z)-eicosenoic acid + ATP + CoA <=> (13Z)-eicosenoyl-CoA + AMP + PPi  (cytosol)
   Genes: ACSL4 or ACSBG1 or ACSL3 or ACSBG2 or SLC27A2 or ACSL1 or ACSL6 or ACSL5 or MEIKIN

32. Long-Chain-Fatty-Acid Coenzyme A Ligase (HMR_0293), EC 6.2.1.3
   (11Z)-eicosenoyl-CoA + AMP + PPi <=> ATP + cis-gondoic acid + CoA  (cytosol)
   Genes: ACSL4 or ACSBG1 or ACSL3 or ACSBG2 or SLC27A2 or ACSL1 or ACSL6 or ACSL5 or MEIKIN

33. Long-Chain-Fatty-Acid Coenzyme A Ligase (HMR_0297), EC 6.2.1.3
   9-eicosenoic acid + ATP + CoA <=> 9-eicosenoyl-CoA + AMP + PPi  (cytosol)
   Genes: ACSL4 or ACSBG1 or ACSL3 or ACSBG2 or SLC27A2 or ACSL1 or ACSL6 or ACSL5 or MEIKIN

34. Long-Chain-Fatty-Acid Coenzyme A Ligase (HMR_0301), EC 6.2.1.3
   (8Z,11Z)-eicosadienoyl-CoA + AMP + PPi <=> 8,11-eicosadienoic acid + ATP + CoA  (cytosol)
   Genes: ACSL4 or ACSBG1 or ACSL3 or ACSBG2 or SLC27A2 or ACSL1 or ACSL6 or ACSL5 or MEIKIN

35. Long-Chain-Fatty-Acid Coenzyme A Ligase (HMR_0305), EC 6.2.1.3
   (5Z,8Z,11Z)-eicosatrienoyl-CoA + AMP + H+ + PPi <=> ATP + CoA + mead acid  (cytosol)
   Genes: ACSL4 or ACSBG1 or ACSL3 or ACSBG2 or SLC27A2 or ACSL1 or ACSL6 or ACSL5 or MEIKIN

36. Long-Chain-Fatty-Acid Coenzyme A Ligase (HMR_0309), EC 6.2.1.3
   AMP + heneicosanoyl-CoA + PPi <=> ATP + CoA + henicosanoic acid  (cytosol)
   Genes: ACSL4 or ACSBG1 or ACSL3 or ACSBG2 or SLC27A2 or ACSL1 or ACSL6 or ACSL5 or MEIKIN

37. HMR_0313, EC 6.2.1.3
   AMP + docosanoyl-CoA + PPi <=> ATP + behenic acid + CoA  (cytosol)
   Genes: ACSL4 or ACSBG1 or ACSL3 or ACSBG2 or SLC27A2 or ACSL1 or ACSL6 or ACSL5 or MEIKIN

38. Long-Chain-Fatty-Acid Coenzyme A Ligase (HMR_0319), EC 6.2.1.3
   (13Z)-docosenoyl-CoA + AMP + PPi <=> ATP + cis-erucic acid + CoA  (cytosol)
   Genes: ACSL4 or ACSBG1 or ACSL3 or ACSBG2 or SLC27A2 or ACSL1 or ACSL6 or ACSL5 or MEIKIN

39. Long-Chain-Fatty-Acid Coenzyme A Ligase (HMR_0323), EC 6.2.1.3
   (11Z)-docosenoyl-CoA + AMP + PPi <=> ATP + cis-cetoleic acid + CoA  (cytosol)
   Genes: ACSL4 or ACSBG1 or ACSL3 or ACSBG2 or SLC27A2 or ACSL1 or ACSL6 or ACSL5 or MEIKIN

40. Long-Chain-Fatty-Acid Coenzyme A Ligase (HMR_0327), EC 6.2.1.3
   AMP + PPi + tricosanoyl-CoA <=> ATP + CoA + tricosanoic acid  (cytosol)
   Genes: ACSL4 or ACSBG1 or ACSL3 or ACSBG2 or SLC27A2 or ACSL1 or ACSL6 or ACSL5 or MEIKIN

41. HMR_0331, EC 6.2.1.3
   AMP + PPi + tetracosanoyl-CoA <=> ATP + CoA + lignocerate  (cytosol)
   Genes: ACSL4 or ACSBG1 or ACSL3 or ACSBG2 or SLC27A2 or ACSL1 or ACSL6 or ACSL5 or MEIKIN

42. HMR_0337, EC 6.2.1.3
   (15Z)-tetracosenoyl-CoA + AMP + PPi <=> ATP + CoA + nervonic acid  (cytosol)
   Genes: ACSL4 or ACSBG1 or ACSL3 or ACSBG2 or SLC27A2 or ACSL1 or ACSL6 or ACSL5 or MEIKIN

43. HMR_0341, EC 6.2.1.3
   AMP + hexacosanoyl-CoA + PPi <=> ATP + cerotic acid + CoA  (cytosol)
   Genes: ACSL4 or ACSBG1 or ACSL3 or ACSBG2 or SLC27A2 or ACSL1 or ACSL6 or ACSL5 or MEIKIN

44. Long-Chain-Fatty-Acid Coenzyme A Ligase (HMR_0345), EC 6.2.1.3
   AMP + hexacosenoyl-CoA + PPi <=> ATP + CoA + ximenic acid  (cytosol)
   Genes: ACSL4 or ACSBG1 or ACSL3 or ACSBG2 or SLC27A2 or ACSL1 or ACSL6 or ACSL5 or MEIKIN

45. HMR_0349, EC 6.2.1.3
   AMP + linolenoyl-CoA + PPi <=> ATP + CoA + linolenate  (cytosol)
   Genes: ACSL4 or ACSBG1 or ACSL3 or ACSBG2 or SLC27A2 or ACSL1 or ACSL6 or ACSL5 or MEIKIN

46. HMR_0353, EC 6.2.1.3
   (6Z,9Z,12Z,15Z)-octadecatetraenoyl-CoA + AMP + PPi <=> ATP + CoA + stearidonic acid  (cytosol)
   Genes: ACSL4 or ACSBG1 or ACSL3 or ACSBG2 or SLC27A2 or ACSL1 or ACSL6 or ACSL5 or MEIKIN

47. HMR_0357, EC 6.2.1.3
   (8Z,11Z,14Z,17Z)-eicosatetraenoyl-CoA + AMP + PPi <=> ATP + CoA + omega-3-arachidonic acid  (cytosol)
   Genes: ACSL4 or ACSBG1 or ACSL3 or ACSBG2 or SLC27A2 or ACSL1 or ACSL6 or ACSL5 or MEIKIN

48. HMR_0361, EC 6.2.1.3
   (5Z,8Z,11Z,14Z,17Z)-eicosapentaenoyl-CoA + AMP + PPi <=> ATP + CoA + EPA  (cytosol)
   Genes: ACSL4 or ACSBG1 or ACSL3 or ACSBG2 or SLC27A2 or ACSL1 or ACSL6 or ACSL5 or MEIKIN
   Evidence: PMID 10479480, 9784915

49. HMR_0365, EC 6.2.1.3
   (7Z,10Z,13Z,16Z,19Z)-docosapentaenoyl-CoA + AMP + PPi <=> ATP + CoA + DPA  (cytosol)
   Genes: ACSL4 or ACSBG1 or ACSL3 or ACSBG2 or SLC27A2 or ACSL1 or ACSL6 or ACSL5 or MEIKIN

50. HMR_0369, EC 6.2.1.3
   (9Z,12Z,15Z,18Z,21Z)-TPA + ATP + CoA <=> (9Z,12Z,15Z,18Z,21Z)-tetracosapentaenoyl-CoA + AMP + PPi  (cytosol)
   Genes: ACSL4 or ACSBG1 or ACSL3 or ACSBG2 or SLC27A2 or ACSL1 or ACSL6 or ACSL5 or MEIKIN

51. HMR_0373, EC 6.2.1.3
   (6Z,9Z,12Z,15Z,18Z,21Z)-THA + ATP + CoA <=> (6Z,9Z,12Z,15Z,18Z,21Z)-tetracosahexaenoyl-CoA + AMP + PPi  (cytosol)
   Genes: ACSL4 or ACSBG1 or ACSL3 or ACSBG2 or SLC27A2 or ACSL1 or ACSL6 or ACSL5 or MEIKIN
   Evidence: PMID 9784915

52. HMR_0377, EC 6.2.1.3
   (4Z,7Z,10Z,13Z,16Z,19Z)-docosahexaenoyl-CoA + AMP + PPi <=> ATP + CoA + DHA  (cytosol)
   Genes: ACSL4 or ACSBG1 or ACSL3 or ACSBG2 or SLC27A2 or ACSL1 or ACSL6 or ACSL5 or MEIKIN

53. Long-Chain-Fatty-Acid Coenzyme A Ligase (HMR_0381), EC 6.2.1.3
   (11Z,14Z,17Z)-eicosatrienoic acid + ATP + CoA <=> (11Z,14Z,17Z)-eicosatrienoyl-CoA + AMP + PPi  (cytosol)
   Genes: ACSL4 or ACSBG1 or ACSL3 or ACSBG2 or SLC27A2 or ACSL1 or ACSL6 or ACSL5 or MEIKIN

54. Long-Chain-Fatty-Acid Coenzyme A Ligase (HMR_0385), EC 6.2.1.3
   13,16,19-docosatrienoic acid + ATP + CoA <=> 13,16,19-docosatrienoyl-CoA + AMP + PPi  (cytosol)
   Genes: ACSL4 or ACSBG1 or ACSL3 or ACSBG2 or SLC27A2 or ACSL1 or ACSL6 or ACSL5 or MEIKIN

55. Long-Chain-Fatty-Acid Coenzyme A Ligase (HMR_0389), EC 6.2.1.3
   10,13,16,19-docosatetraenoic acid + ATP + CoA <=> 10,13,16,19-docosatetraenoyl-CoA + AMP + PPi  (cytosol)
   Genes: ACSL4 or ACSBG1 or ACSL3 or ACSBG2 or SLC27A2 or ACSL1 or ACSL6 or ACSL5 or MEIKIN

56. Long-Chain-Fatty-Acid Coenzyme A Ligase (HMR_0393), EC 6.2.1.3
   12,15,18,21-tetracosatetraenoic acid + ATP + CoA <=> 12,15,18,21-tetracosatetraenoyl-CoA + AMP + PPi  (cytosol)
   Genes: ACSL4 or ACSBG1 or ACSL3 or ACSBG2 or SLC27A2 or ACSL1 or ACSL6 or ACSL5 or MEIKIN

57. HMR_0397, EC 6.2.1.3
   AMP + linoleoyl-CoA + PPi <=> ATP + CoA + linoleate  (cytosol)
   Genes: ACSL4 or ACSBG1 or ACSL3 or ACSBG2 or SLC27A2 or ACSL1 or ACSL6 or ACSL5 or MEIKIN
   Evidence: PMID 8584017

58. HMR_0401, EC 6.2.1.3
   AMP + gamma-linolenoyl-CoA + PPi <=> ATP + CoA + gamma-linolenate  (cytosol)
   Genes: ACSL4 or ACSBG1 or ACSL3 or ACSBG2 or SLC27A2 or ACSL1 or ACSL6 or ACSL5 or MEIKIN
   Evidence: PMID 8584017

59. HMR_0405, EC 6.2.1.3
   AMP + dihomo-gamma-linolenoyl-CoA + PPi <=> ATP + CoA + dihomo-gamma-linolenate  (cytosol)
   Genes: ACSL4 or ACSBG1 or ACSL3 or ACSBG2 or SLC27A2 or ACSL1 or ACSL6 or ACSL5 or MEIKIN

60. HMR_0409, EC 6.2.1.3
   AMP + arachidonyl-CoA + PPi <=> arachidonate + ATP + CoA  (cytosol)
   Genes: ACSL4 or ACSBG1 or ACSL3 or ACSBG2 or SLC27A2 or ACSL1 or ACSL6 or ACSL5 or MEIKIN
   Evidence: PMID 8584017, 12525535, 11889465

61. HMR_0413, EC 6.2.1.3
   (7Z,10Z,13Z,16Z)-docosatetraenoyl-CoA + AMP + PPi <=> adrenic acid + ATP + CoA  (cytosol)
   Genes: ACSL4 or ACSBG1 or ACSL3 or ACSBG2 or SLC27A2 or ACSL1 or ACSL6 or ACSL5 or MEIKIN

62. HMR_0417, EC 6.2.1.3
   (9Z,12Z,15Z,18Z)-TTA + ATP + CoA <=> (9Z,12Z,15Z,18Z)-tetracosatetraenoyl-CoA + AMP + PPi  (cytosol)
   Genes: ACSL4 or ACSBG1 or ACSL3 or ACSBG2 or SLC27A2 or ACSL1 or ACSL6 or ACSL5 or MEIKIN

63. HMR_0421, EC 6.2.1.3
   (6Z,9Z,12Z,15Z,18Z)-TPA + ATP + CoA <=> (6Z,9Z,12Z,15Z,18Z)-tetracosapentaenoyl-CoA + AMP + PPi  (cytosol)
   Genes: ACSL4 or ACSBG1 or ACSL3 or ACSBG2 or SLC27A2 or ACSL1 or ACSL6 or ACSL5 or MEIKIN
   Evidence: PMID 10479480, 9784915

64. HMR_0425, EC 6.2.1.3
   (4Z,7Z,10Z,13Z,16Z)-DPA + ATP + CoA <=> (4Z,7Z,10Z,13Z,16Z)-docosapentaenoyl-CoA + AMP + PPi  (cytosol)
   Genes: ACSL4 or ACSBG1 or ACSL3 or ACSBG2 or SLC27A2 or ACSL1 or ACSL6 or ACSL5 or MEIKIN

65. Long-Chain-Fatty-Acid Coenzyme A Ligase (HMR_0429), EC 6.2.1.3
   (11Z,14Z)-eicosadienoic acid + ATP + CoA <=> (11Z,14Z)-eicosadienoyl-CoA + AMP + PPi  (cytosol)
   Genes: ACSL4 or ACSBG1 or ACSL3 or ACSBG2 or SLC27A2 or ACSL1 or ACSL6 or ACSL5 or MEIKIN

66. Long-Chain-Fatty-Acid Coenzyme A Ligase (HMR_0433), EC 6.2.1.3
   (13Z,16Z)-docosadienoic acid + ATP + CoA <=> (13Z,16Z)-docosadienoyl-CoA + AMP + PPi  (cytosol)
   Genes: ACSL4 or ACSBG1 or ACSL3 or ACSBG2 or SLC27A2 or ACSL1 or ACSL6 or ACSL5 or MEIKIN

67. Long-Chain-Fatty-Acid Coenzyme A Ligase (HMR_0437), EC 6.2.1.3
   10,13,16-docosatrienoyl-CoA + AMP + PPi <=> 10,13,16-docosatriynoic acid + ATP + CoA  (cytosol)
   Genes: ACSL4 or ACSBG1 or ACSL3 or ACSBG2 or SLC27A2 or ACSL1 or ACSL6 or ACSL5 or MEIKIN